L-arginine degradation VI (arginase 2 pathway) in an organism or community that the file does not name
Subsystem of 2_Group2_ENRICHMENT (AuReMe/MeneVal), a genome-scale metabolic model of an organism or community that the file does not name. It holds 3 reactions and 2 genes.
The model file names no subsystems; reactions are grouped by the subsystem or pathway that their identifiers have in BiGG, VMH, KEGG or MetaCyc, so a group may be only a fragment of its pathway.

1. Ornithine--oxo-glutarate aminotransferase
   2-oxoglutarate + L-ornithine ⇌ L-glutamate-5-semialdehyde + L-glutamate  (cytosol)
   Genes: c3828

2. L-glutamate 5-semialdehyde dehydratase (spontaneous)
   H2O + H+ + (S)-1-pyrroline-5-carboxylate ⇌ L-glutamate-5-semialdehyde  (cytosol)

3. Pyrroline-5-carboxylate reductase
   2 H+ + (S)-1-pyrroline-5-carboxylate + NAD(P)H → NAD(P)+ + L-proline  (cytosol)
   Genes: c0493

Genes: c3828, c0493